One subsystem of AGORA2 Escherichia coli 5 0959, a genome-scale metabolic model of Escherichia coli 5 0959, version 2.01: 17 reactions and 23 genes.

- 5-amino-1-(5-phospho-D-ribosyl)imidazole-4-carboxylate + H+ -> 5-amino-1-(5-phospho-D-ribosyl)imidazole + CO2 in the cytosol. 5aizc decarboxylase (EC 4.1.1.21), encoded by (EC50959_RS13515 and EC50959_RS13510) or EC50959_RS13515 or EC50959_RS13510. MetaNetX MNXR81638.
- 5-Hydroxyisourate + H2O <-> 5-Hydroxy-2-oxo-4-ureido-2,5-dihydro-1H-imidazole-5-carboxylate + H+ in the cytosol. 5-Hydroxyisourate amidohydrolase, encoded by EC50959_RS24370 or WP_000126556.1.
- Adenosine + H2O + H+ -> Inosine + Ammonium in the cytosol. Adenosine Deaminase (EC 3.5.4.4), encoded by EC50959_RS03510 or WP_000567490.1. Rhea 24411; KEGG R01560; MetaNetX MNXR95432.
- Inosine + phosphate <-> Hypoxanthine + alpha-D-Ribose 1-phosphate in the cytosol. Purine-Nucleoside Phosphorylase (Inosine) (EC 2.4.2.1, 2.4.2.15), encoded by EC50959_RS16025 or WP_000224877.1. Rhea 27649; KEGG R01863; MetaNetX MNXR103347.
- Deoxyinosine + phosphate <-> 2-Deoxy-D-ribose 1-phosphate + Hypoxanthine in the cytosol. Purine-Nucleoside Phosphorylase (Deoxyinosine) (EC 2.4.2.1, 2.4.2.4), encoded by EC50959_RS16025 or WP_000224877.1. Rhea 27753; KEGG R02748; MetaNetX MNXR103348.
- 2-deoxyadenosine + phosphate <-> 2-Deoxy-D-ribose 1-phosphate + Adenine in the cytosol. Purine-Nucleoside Phosphorylase (Deoxyadenosine) (EC 2.4.2.1), encoded by EC50959_RS16025 or WP_000224877.1. Rhea 27745; KEGG R02557; MetaNetX MNXR103344.
- Deoxyguanosine + phosphate <-> 2-Deoxy-D-ribose 1-phosphate + Guanine in the cytosol. Purine-Nucleoside Phosphorylase (Deoxyguanosine) (EC 2.4.2.1, 2.4.2.4), encoded by EC50959_RS16025 or WP_000224877.1. Rhea 27741; KEGG R01969; MetaNetX MNXR103346.
- Guanine + H2O + H+ -> Ammonium + Xanthine in the cytosol. Guanine Deaminase (EC 3.5.4.3), encoded by (EC50959_RS17290 or WP_001370233.1) or (WP_000567490.1 or EC50959_RS03510). Rhea 14668; KEGG R01676; MetaNetX MNXR100464.
- Diphosphate + Xanthosine 5-phosphate <-> 5-Phospho-alpha-D-ribose 1-diphosphate + Xanthine in the cytosol. Xanthine phosphoribosyltransferase, reversible (EC 2.4.2.22, 2.4.2.8), encoded by EC50959_RS15350 or EC50959_RS14690 or WP_001291990.1. MetaNetX MNXR70076.
- H2O + NAD+ + Xanthine -> H+ + NADH + Urate in the cytosol. Xanthine:NAD+ Oxidoreductase (EC 1.17.1.4), encoded by EC50959_RS14640 or (EC50959_RS17215 and EC50959_RS17210 and EC50959_RS17205). MetaNetX MNXR5348.
- Guanosine + phosphate <-> Guanine + alpha-D-Ribose 1-phosphate in the cytosol. Purine-Nucleoside Phosphorylase (Guanosine) (EC 2.4.2.1, 2.4.2.15), encoded by EC50959_RS16025 or WP_000224877.1. Rhea 13236; KEGG R02147; MetaNetX MNXR103345.
- Nebularine + phosphate <-> Purine + alpha-D-Ribose 1-phosphate in the cytosol. Purine nucleoside:orthophosphate ribosyltransferase, encoded by WP_000224877.1.
- Adenosine + H2O -> Adenine + D-ribose in the cytosol. adenosine hydrolase (EC 3.2.2.8), encoded by EC50959_RS15800 or EC50959_RS06445. MetaNetX MNXR68287.
- Allantoin + H2O -> allantoate + H+ in the cytosol. allantoinase (EC 3.5.2.5), encoded by EC50959_RS13565. MetaNetX MNXR81659.
- H2O + IMP -> Inosine + phosphate in the cytosol. 5-Nucleotidase (IMP) (EC 3.1.3.5, 3.1.3.99), encoded by EC50959_RS13685. Rhea 27721; KEGG R01126; MetaNetX MNXR102030.
- NAD+ + (-)-Ureidoglycolate -> H+ + NADH + Oxalureate in the cytosol. ureidoglycolate dehydrogenase (EC 1.1.1.154), encoded by (EC50959_RS13540 or WP_000703894.1) or (WP_000703894.1 or EC50959_RS13540). MetaNetX MNXR5296.
- NADP+ + (-)-Ureidoglycolate <-> H+ + NADPH + Oxalureate in the cytosol. (S)-urdglyc[c]:nad[c]P+ oxidoreductase (EC 1.1.1.154), encoded by (EC50959_RS13540 or WP_000703894.1) or (WP_000703894.1 or EC50959_RS13540). MetaNetX MNXR6856.

Genes: EC50959_RS13515, EC50959_RS13510, EC50959_RS24370, WP_000126556.1, EC50959_RS03510, WP_000567490.1, EC50959_RS15800, EC50959_RS06445, EC50959_RS13565, EC50959_RS17290, WP_001370233.1, EC50959_RS13685, WP_000224877.1, EC50959_RS16025, EC50959_RS13540, WP_000703894.1, EC50959_RS15350, EC50959_RS14690, WP_001291990.1, EC50959_RS14640, EC50959_RS17215, EC50959_RS17210, EC50959_RS17205

Subsystem: Purine catabolism